Pathway: Pyruvate metabolism - Lacinutrix sp. WUR7
KEGG pathway lacw00620
Organism: Lacinutrix sp. WUR7 (Prokaryotes > Bacteria > Bacteroidota > Lacinutrix)
Derived from the reference map by orthology, which does not show that the pathway is active here.
Only part of this genome's gene assignments is listed here.
Class: Metabolism > Carbohydrate metabolism

Reactions
Pyruvate + Thiamin diphosphate => 2-(alpha-Hydroxyethyl)thiamine diphosphate. Pyruvate + Thiamin diphosphate <=> 2-(alpha-Hydroxyethyl)thiamine diphosphate + CO2 (R00014, EC 1.2.4.1). Catalysed by pyruvate dehydrogenase E1 component subunit alpha: pdhA (FG167_09560).
2-(alpha-Hydroxyethyl)thiamine diphosphate + Enzyme N6-(lipoyl)lysine <=> [Dihydrolipoyllysine-residue acetyltransferase] S-acetyldihydrolipoyllysine + Thiamin diphosphate (R03270, EC 1.2.4.1). Catalysed by pyruvate dehydrogenase E1 component subunit alpha: pdhA.
Enzyme N6-(dihydrolipoyl)lysine <=> Enzyme N6-(lipoyl)lysine. Enzyme N6-(dihydrolipoyl)lysine + NAD+ <=> Enzyme N6-(lipoyl)lysine + NADH + H+ (R07618, EC 1.8.1.4). Catalysed by dihydrolipoyl dehydrogenase: lpdA (FG167_15070), lpdA (FG167_16275).
Oxaloacetate <=> (S)-Malate. (S)-Malate + NAD+ <=> Oxaloacetate + NADH + H+ (R00342, EC 1.1.1.37). Catalysed by malate dehydrogenase: mdh (FG167_01490).
Pyruvate <=> Phosphoenolpyruvate. ATP + Pyruvate + H2O <=> AMP + Phosphoenolpyruvate + Orthophosphate (R00199, EC 2.7.9.2). Catalysed by pyruvate, water dikinase: ppsA (FG167_16675).
Phosphoenolpyruvate => Pyruvate. ATP + Pyruvate <=> ADP + Phosphoenolpyruvate (R00200, EC 2.7.1.40). Catalysed by pyruvate kinase: pyk (FG167_04985).
Acetate <=> Acetyl adenylate. ATP + Acetate <=> Diphosphate + Acetyl adenylate (R00316, EC 6.2.1.1). Catalysed by acetyl-CoA synthetase: acs (FG167_15540).
Acetyl adenylate <=> Acetyl-CoA. Acetyl adenylate + CoA <=> AMP + Acetyl-CoA (R00236, EC 6.2.1.1). Catalysed by acetyl-CoA synthetase: acs.
Acetyl-CoA => (S)-Malate. (S)-Malate + CoA <=> Acetyl-CoA + H2O + Glyoxylate (R00472, EC 2.3.3.9). Catalysed by malate synthase: aceB (FG167_12770).
Pyruvate => Oxaloacetate. ATP + Pyruvate + HCO3- <=> ADP + Orthophosphate + Oxaloacetate (R00344, EC 6.4.1.1). Catalysed by pyruvate carboxylase subunit A: accC (FG167_15380).
Acetyl-CoA => Malonyl-CoA. ATP + Acetyl-CoA + HCO3- <=> ADP + Orthophosphate + Malonyl-CoA (R00742, EC 6.4.1.2). Catalysed by acetyl-CoA carboxylase, biotin carboxylase subunit: accC (FG167_05190); acetyl-CoA carboxylase carboxyl transferase subunit alpha: FG167_00245; acetyl-CoA carboxylase biotin carboxyl carrier protein: accB (FG167_05195).
Oxaloacetate <=> Phosphoenolpyruvate. ATP + Oxaloacetate <=> ADP + Phosphoenolpyruvate + CO2 (R00341, EC 4.1.1.49). Catalysed by phosphoenolpyruvate carboxykinase (ATP): pckA (FG167_03740), pckA (FG167_16950).
Phosphoenolpyruvate => Pyruvate. Nucleoside triphosphate + Pyruvate <=> NDP + Phosphoenolpyruvate (R02320, EC 2.7.1.40). Catalysed by pyruvate kinase: pyk.
(S)-Malate <=> Fumarate. (S)-Malate <=> Fumarate + H2O (R01082, EC 4.2.1.2). Catalysed by fumarate hydratase, class II: fumC (FG167_12810).
(S)-Malate <=> Oxaloacetate. (S)-Malate + FAD <=> Oxaloacetate + FADH2 (R01257, EC 1.1.5.4). Catalysed by malate dehydrogenase (quinone): mqo (FG167_17050).
Acetaldehyde <=> Acetate. Acetaldehyde + NADP+ + H2O <=> Acetate + NADPH + H+ (R00711, EC 1.2.1.-). Catalysed by aldehyde dehydrogenase: FG167_15595.
